One subsystem of AGORA2 Proteus mirabilis PR03, a genome-scale metabolic model of Proteus mirabilis PR03, version 2.01: 3 reactions and 4 genes.
Reactions are grouped by the subsystem they have in other AGORA2 strains.

1. CMP-N-acetylneuraminate:alpha-N-acetylneuraminyl-2,3-beta-D-galactoside alpha-2,8-N-acetylneuraminyltransferase
   CMP-N-acetyl-beta-neuraminate(2-) + alpha-N-acetylneuraminosyl-(2->3)-beta-D-galactosyl-(1->4)-beta-D-glucosylceramide(1-) <=> CMP + GD3 + H+  (cytoplasm)
   Genes: G420_RS0114855 or WP_004245120.1

2. CMP-N-acetylneuraminate:alpha-N-acetylneuraminyl-2,3-beta-D-galactoside alpha-2,8-N-acetylneuraminyltransferase
   alpha-N-Acetylneuraminyl-2,3-beta-D-galactosyl-R + CMP-N-acetyl-beta-neuraminate(2-) <=> alpha-N-Acetylneuraminyl-2,8-alpha-N-acetylneuraminyl-2,3-beta-D- galactosyl-R + CMP + H+  (cytoplasm)
   Genes: G420_RS0114855 or WP_004245120.1

3. UDP-alpha-D-galactose:D-galactosyl-(1->4)-beta-D-glucosyl-R 3-beta-galactosyltransferase
   D-Galactosyl-1,4-beta-D-glucosyl-R + UDP-D-galactose(2-) <=> D-Galactosyl-1,3-beta-D-galactosyl-1,4-beta-D-glucosyl-R + H+ + UDP  (cytoplasm)
   Genes: G420_RS0112015 or WP_017628592.1

Genes: G420_RS0114855, WP_004245120.1, G420_RS0112015, WP_017628592.1

Subsystem: N-glycan degradation